Gut microbiome atlas model msp_0426: Pentose phosphate pathway
Organism: Dialister sp. CAG:486 (metagenomic species pangenome msp_0426)
13 reactions.
The model file names no subsystems; reactions are grouped by the subsystem or pathway that their identifiers have in BiGG, VMH, KEGG or MetaCyc, so a group may be only a fragment of its pathway.

- ATP + D-Ribose → ADP + ribose-5-phosphate in the cytosol. ATP:D-ribose 5-phosphotransferase (EC 2.7.1.15), no gene assigned.
- ATP + ribose-5-phosphate → AMP + PRPP in the cytosol. ATP:D-ribose-5-phosphate pyrophosphotransferase (EC 2.7.6.1), no gene assigned.
- ribose-5-phosphate ⇌ D-Ribulose5-phosphate in the cytosol. D-Ribose-5-phosphate ketol-isomerase (EC 5.3.1.6), no gene assigned.
- D-Ribulose5-phosphate ⇌ D-Xylulose5-phosphate in the cytosol. D-Ribulose-5-phosphate 3-epimerase (EC 5.1.3.1), no gene assigned.
- Ribose 1-phosphate ⇌ ribose-5-phosphate in the cytosol. D-Ribose 1,5-phosphomutase (EC 5.4.2.2, 5.4.2.7), no gene assigned.
- Glyceraldehyde3-phosphate + Sedoheptulose7-phosphate → ribose-5-phosphate + D-Xylulose5-phosphate in the cytosol. Sedoheptulose-7-phosphate:D-glyceraldehyde-3-phosphate (EC 2.2.1.1), no gene assigned.
- NADPH + H+ + 2-Dehydro-D-gluconate → NADP + GLCN in the cytosol. D-gluconate:NADP+ oxidoreductase (EC 1.1.1.215), no gene assigned.
- Glyceraldehyde3-phosphate + Sedoheptulose7-phosphate ⇌ D-fructose-6-phosphate + D-Erythrose4-phosphate in the cytosol. Sedoheptulose-7-phosphate:D-glyceraldehyde-3-phosphate (EC 2.2.1.2), no gene assigned.
- NADH + H+ + 6-Phospho-2-dehydro-D-gluconate → NAD + 6-Phospho-D-gluconate in the cytosol. 6-Phospho-2-dehydro-D-gluconate:NAD+ 2-oxidoreductase (EC 1.1.1.43), no gene assigned.
- NADPH + H+ + 6-Phospho-2-dehydro-D-gluconate → NADP + 6-Phospho-D-gluconate in the cytosol. 6-phospho-D-gluconate:NADP+ 2-oxidoreductase (EC 1.1.1.43), no gene assigned.
- H2O + 6-phospho-D-glucono-1-5-lactone → H+ + 6-Phospho-D-gluconate in the cytosol. 6-Phospho-D-glucono-1,5-lactone lactonohydrolase (EC 3.1.1.31), no gene assigned.
- ADP + deoxyribose-5-phosphate ⇌ ATP + Thyminose in the cytosol. Deoxyribokinase (EC 2.7.1.15), no gene assigned.
- ATP + Glycerate → ADP + 2-Phospho-D-glycerate in the cytosol. glycerate kinase (EC 2.7.1.31), no gene assigned.